AGORA2 Salmonella enterica subsp enterica serovar Enteritidis str 561362 1 1: Fructose and mannose metabolism
Organism: Salmonella enterica subsp enterica serovar Enteritidis str 561362 1 1
19 reactions and 20 genes.

- D-Fructose 1-phosphate <=> Dihydroxyacetone phosphate + D-Glyceraldehyde in the cytosol. D-Fructose 1-Phosphate D-Glyceraldehyde-3-Phosphate-Lyase (EC 4.1.2.13), encoded by SEEE6211_RS36045.
- L-Fuculose 1-phosphate <=> Dihydroxyacetone phosphate + (S)-lactaldehyde in the cytosol. L-fuculose 1-phosphate aldolase (EC 4.1.2.17), encoded by SEEE6211_RS35570.
- L-Rhamnulose 1-phosphate <=> Dihydroxyacetone phosphate + (S)-lactaldehyde in the cytosol. Rhamnulose-1-phosphate aldolase (EC 4.1.2.19), encoded by SEEE6211_RS25070.
- L-fucose <=> L-fuculose in the cytosol. L-fucose isomerase (EC 5.3.1.25), encoded by SEEE6211_RS35580.
- ATP + L-fuculose => ADP + L-Fuculose 1-phosphate + proton in the cytosol. L-fuculokinase (EC 2.7.1.51), encoded by SEEE6211_RS35585.
- ATP + D-Mannose => ADP + proton + D-Mannose 6-phosphate in the cytosol. Hexokinase (D-Mannose:ATP) (EC 2.7.1.1, 2.7.1.7), no gene assigned.
- D-Mannose 6-phosphate <=> D-Fructose 6-phosphate in the cytosol. Mannose-6-Phosphate Isomerase (EC 5.3.1.8), encoded by SEEE6211_RS30100 or SEEE6211_RS40780 or SEEE6211_RS30210 or SEEE6211_RS25195.
- D-Mannitol 1-phosphate + Nicotinamide adenine dinucleotide <=> D-Fructose 6-phosphate + proton + Nicotinamide adenine dinucleotide - reduced in the cytosol. mannitol-1-phosphate 5-dehydrogenase (EC 1.1.1.17), encoded by SEEE6211_RS38495.
- Nicotinamide adenine dinucleotide + D-Sorbitol 6-phosphate <=> D-Fructose 6-phosphate + proton + Nicotinamide adenine dinucleotide - reduced in the cytosol. sorbitol-6-phosphate dehydrogenase (EC 1.1.1.140), encoded by SEEE6211_RS34870.
- D-Mannose 1-phosphate <=> D-Mannose 6-phosphate in the cytosol. Phosphomannomutase (EC 5.4.2.8), encoded by SEEE6211_RS30205 or SEEE6211_RS30095.
- GDP + proton + D-Mannose 1-phosphate => GDP-alpha-D-mannose(2-) + hydrogenphosphate in the cytosol. Mannose-1-Phosphate Guanylyltransferase (GDP) (EC 2.7.7.22), encoded by SEEE6211_RS30100 or SEEE6211_RS30210.
- GDP-alpha-D-mannose(2-) => GDP-4-dehydro-6-deoxy-alpha-D-mannose(2-) + Water in the cytosol. GDP-D-Mannose Dehydratase (EC 4.2.1.47), encoded by SEEE6211_RS30230.
- GDP-4-dehydro-6-deoxy-alpha-D-mannose(2-) + proton + Nicotinamide adenine dinucleotide phosphate - reduced => GDP-L-fucose(2-) + Nicotinamide adenine dinucleotide phosphate in the cytosol. GDP-L-Fucose Synthase (EC 1.1.1.271), encoded by SEEE6211_RS30225.
- Water + mannotriose (beta-1,4) <=> D-Galactose + Melibiose in the cytosol. Alpha-galactosidase (EC 3.2.1.22), encoded by SEEE6211_RS26995.
- L-Rhamnose <=> L-Rhamnulose in the cytosol. L-rhamnose isomerase (EC 5.3.1.14), encoded by SEEE6211_RS25075.
- ATP + L-Rhamnulose => ADP + proton + L-Rhamnulose 1-phosphate in the cytosol. rhamnulokinase (EC 2.7.1.5), encoded by SEEE6211_RS25080.
- Nicotinamide adenine dinucleotide + D-glucitol => D-Fructose + proton + Nicotinamide adenine dinucleotide - reduced in the cytosol. D-Sorbitol Dehydrogenase (D-Fructose Producing) (EC 1.1.1.14, 1.1.1.15), no gene assigned.
- ATP + D-Fructose => ADP + D-Fructose 6-phosphate + proton in the cytosol. Hexokinase (D-Fructose:ATP) (EC 2.7.1.1, 2.7.1.4), encoded by SEEE6211_RS25175.
- D-glucose <=> D-Fructose in the cytosol. xylose isomerase (EC 5.3.1.5), encoded by SEEE6211_RS38620.